# Metabolic pathways - Neobacillus cucumis (part 9 of 9)
KEGG pathway ncm01100
Organism: Neobacillus cucumis (Prokaryotes > Bacteria > Bacilli > Neobacillus)
Projected from a reference pathway through KEGG orthologs, so not all of it need apply to this organism.
Only part of this genome's gene assignments is listed here.

Further reactions
* Butanoic acid <=> Butanoyl-CoA. Butanoyl-CoA + Acetate <=> Butanoic acid + Acetyl-CoA (R01179, EC 2.8.3.8). Catalysed by acetate CoA/acetoacetate CoA-transferase alpha subunit: QNK12_07760, QNK12_21345; acetate CoA/acetoacetate CoA-transferase beta subunit: QNK12_21340.
* (R)-S-Lactoylglutathione <=> (R)-Lactate. (R)-S-Lactoylglutathione + H2O <=> Glutathione + (R)-Lactate (R01736, EC 3.1.2.6). Catalysed by hydroxyacylglutathione hydrolase: QNK12_22970.
* O-Acetyl-L-homoserine <=> L-Homoserine. Acetyl-CoA + L-Homoserine <=> CoA + O-Acetyl-L-homoserine (R01776, EC 2.3.1.31). Catalysed by homoserine O-acetyltransferase/O-succinyltransferase: QNK12_13235; homoserine O-succinyltransferase/O-acetyltransferase: metA.
* O-Acetyl-L-homoserine <=> L-Homocysteine. O-Acetyl-L-homoserine + Thiosulfate + Thioredoxin + H+ <=> L-Homocysteine + Sulfite + Thioredoxin disulfide + Acetate (R02026). Catalysed by cystathionine gamma-synthase: QNK12_05125, QNK12_25785, QNK12_27775; O-acetylhomoserine (thiol)-lyase: QNK12_26340.
* Imidazole-4-acetaldehyde <=> Imidazole-4-acetate. Imidazole-4-acetaldehyde + NAD+ + H2O <=> Imidazole-4-acetate + NADH + H+ (R04065, EC 1.2.1.3). Catalysed by aldehyde dehydrogenase (NAD+): QNK12_02690, QNK12_10450, QNK12_10825, QNK12_17225, QNK12_25920.
* N-Methylhistamine <=> Methylimidazole acetaldehyde. N-Methylhistamine + H2O + Oxygen <=> Methylimidazole acetaldehyde + Ammonia + Hydrogen peroxide (R04674, EC 1.4.3.4). Catalysed by monoamine oxidase: QNK12_13170.
* D-Mannitol 1-phosphate <=> D-Fructose 6-phosphate. D-Mannitol 1-phosphate + NAD+ <=> D-Fructose 6-phosphate + NADH + H+ (R00758, EC 1.1.1.17). Catalysed by mannitol-1-phosphate 5-dehydrogenase: QNK12_01075.
* (S)-Lactaldehyde <=> Methylglyoxal. (S)-Lactaldehyde + NADP+ <=> Methylglyoxal + NADPH + H+ (R02260, EC 1.1.1.283). Catalysed by methylglyoxal/glyoxal reductase: QNK12_02170, QNK12_07635.
* Nicotinamide-beta-riboside <=> Nicotinamide. Nicotinamide-beta-riboside + Orthophosphate <=> Nicotinamide + alpha-D-Ribose 1-phosphate (R02294, EC 2.4.2.1). Catalysed by purine-nucleoside phosphorylase: QNK12_22410; purine-nucleoside phosphorylase: deoD.
* Nicotinamide-beta-riboside <=> Nicotinamide D-ribonucleotide. Nicotinamide D-ribonucleotide + H2O <=> Nicotinamide-beta-riboside + Orthophosphate (R02323, EC 3.1.3.5). Catalysed by 2',3'-cyclic-nucleotide 2'-phosphodiesterase / 3'-nucleotidase / 5'-nucleotidase: QNK12_27040.
* Nicotinamide D-ribonucleotide <=> NAD+. ATP + Nicotinamide D-ribonucleotide <=> Diphosphate + NAD+ (R00137, EC 2.7.7.18). Catalysed by nicotinate-nucleotide adenylyltransferase: QNK12_23415.
* Propane-1-ol <=> Propanal. Propane-1-ol + NAD+ <=> Propanal + NADH + H+ (R02377, EC 1.1.1.202). Catalysed by 1,3-propanediol dehydrogenase: QNK12_18340.
* Deoxycytidine <=> Deoxyuridine. Deoxycytidine + H2O <=> Deoxyuridine + Ammonia (R02485, EC 3.5.4.5). Catalysed by cytidine deaminase: QNK12_23235.
* Deoxyuridine <=> dUMP. ATP + Deoxyuridine <=> ADP + dUMP (R02099, EC 2.7.1.21). Catalysed by thymidine kinase: QNK12_30335.
* Deoxyuridine <=> dUMP. dUMP + H2O <=> Deoxyuridine + Orthophosphate (R02102, EC 3.1.3.5). Catalysed by 2',3'-cyclic-nucleotide 2'-phosphodiesterase / 3'-nucleotidase / 5'-nucleotidase: QNK12_27040.
* Deoxyuridine <=> Uracil. Deoxyuridine + Orthophosphate <=> Uracil + 2-Deoxy-D-ribose 1-phosphate (R02484, EC 2.4.2.2, 2.4.2.3, 2.4.2.1). Catalysed by pyrimidine-nucleoside phosphorylase: QNK12_22405; uridine phosphorylase: QNK12_20065; purine-nucleoside phosphorylase: QNK12_22410; purine-nucleoside phosphorylase: deoD.
* (R)-S-Lactoylglutathione <=> Methylglyoxal. (R)-S-Lactoylglutathione <=> Glutathione + Methylglyoxal (R02530, EC 4.4.1.5). Catalysed by lactoylglutathione lyase: QNK12_13020, QNK12_18100, QNK12_25880, QNK12_27960.
* Mannitol <=> D-Mannitol 1-phosphate. Protein N(pi)-phospho-L-histidine + Mannitol <=> Protein histidine + D-Mannitol 1-phosphate (R02704, EC 2.7.1.197). Catalysed by mannitol PTS system EIICBA or EIICB component: QNK12_01065.
* beta-D-Fructose 6-phosphate <=> alpha-D-Glucose 6-phosphate. alpha-D-Glucose 6-phosphate <=> beta-D-Fructose 6-phosphate (R02740, EC 5.3.1.9). Catalysed by glucose-6-phosphate isomerase: QNK12_22120, QNK12_26070.
* 2-Deoxy-D-ribose 1-phosphate <=> 2-Deoxy-D-ribose 5-phosphate (R02749, EC 5.4.2.7). Catalysed by phosphopentomutase: deoB.
* 2-Deoxy-D-ribose 5-phosphate <=> D-Glyceraldehyde 3-phosphate. 2-Deoxy-D-ribose 5-phosphate <=> D-Glyceraldehyde 3-phosphate + Acetaldehyde (R01066, EC 4.1.2.4). Catalysed by deoxyribose-phosphate aldolase: deoC (QNK12_05740), deoC (QNK12_17290), deoC (QNK12_23305).
* 2-Deoxy-D-ribose 5-phosphate <=> Deoxyribose. 2-Deoxy-D-ribose 5-phosphate + ADP <=> Deoxyribose + ATP (R02750, EC 2.7.1.15). Catalysed by ribokinase: rbsK.
* 3-Oxoacyl-[acyl-carrier protein] <=> (3R)-3-Hydroxyacyl-[acyl-carrier protein]. (3R)-3-Hydroxyacyl-[acyl-carrier protein] + NADP+ <=> 3-Oxoacyl-[acyl-carrier protein] + NADPH + H+ (R02767, EC 1.1.1.100). Catalysed by 3-oxoacyl-[acyl-carrier protein] reductase: QNK12_08140, fabG, QNK12_09250, QNK12_11745, QNK12_11905, QNK12_13965, QNK12_13970, QNK12_18735, QNK12_18830, QNK12_21225, QNK12_28800.
* (3R)-3-Hydroxyacyl-[acyl-carrier protein] <=> trans-2,3-Dehydroacyl-[acyl-carrier protein]. (3R)-3-Hydroxyacyl-[acyl-carrier protein] <=> trans-2,3-Dehydroacyl-[acyl-carrier protein] + H2O (R10208, EC 4.2.1.59). Catalysed by 3-hydroxyacyl-[acyl-carrier-protein] dehydratase: fabZ.
* UDP-N-acetylmuramoyl-L-alanine <=> UDP-N-acetylmuramoyl-L-alanyl-D-glutamate. ATP + UDP-N-acetylmuramoyl-L-alanine + D-Glutamate <=> ADP + Orthophosphate + UDP-N-acetylmuramoyl-L-alanyl-D-glutamate (R02783, EC 6.3.2.9). Catalysed by UDP-N-acetylmuramoylalanine--D-glutamate ligase: murD (QNK12_08630).
* UDP-N-acetylmuramoyl-L-alanyl-gamma-D-glutamyl-L-lysine <=> UDPMurNAc(oyl-L-Ala-D-gamma-Glu-L-Lys-D-Ala-D-Ala). ATP + UDP-N-acetylmuramoyl-L-alanyl-gamma-D-glutamyl-L-lysine + D-Alanyl-D-alanine <=> ADP + Orthophosphate + UDPMurNAc(oyl-L-Ala-D-gamma-Glu-L-Lys-D-Ala-D-Ala) (R04573, EC 6.3.2.10). Catalysed by UDP-N-acetylmuramoyl-tripeptide--D-alanyl-D-alanine ligase: murF.
* UDPMurNAc(oyl-L-Ala-D-gamma-Glu-L-Lys-D-Ala-D-Ala) <=> MurAc(oyl-L-Ala-D-gamma-Glu-L-Lys-D-Ala-D-Ala)-diphospho-undecaprenol. UDPMurNAc(oyl-L-Ala-D-gamma-Glu-L-Lys-D-Ala-D-Ala) + di-trans,poly-cis-Undecaprenyl phosphate <=> UMP + MurAc(oyl-L-Ala-D-gamma-Glu-L-Lys-D-Ala-D-Ala)-diphospho-undecaprenol (R05629, EC 2.7.8.13). Catalysed by phospho-N-acetylmuramoyl-pentapeptide-transferase: mraY.
* MurAc(oyl-L-Ala-D-gamma-Glu-L-Lys-D-Ala-D-Ala)-diphospho-undecaprenol <=> Undecaprenyl-diphospho-N-acetylmuramoyl-(N-acetylglucosamine)-L-alanyl-gamma-D-glutamyl-L-lysyl-D-alanyl-D-alanine. MurAc(oyl-L-Ala-D-gamma-Glu-L-Lys-D-Ala-D-Ala)-diphospho-undecaprenol + UDP-N-acetyl-alpha-D-glucosamine <=> Undecaprenyl-diphospho-N-acetylmuramoyl-(N-acetylglucosamine)-L-alanyl-gamma-D-glutamyl-L-lysyl-D-alanyl-D-alanine + UDP (R05662, EC 2.4.1.227). Catalysed by UDP-N-acetylglucosamine--N-acetylmuramyl-(pentapeptide) pyrophosphoryl-undecaprenol N-acetylglucosamine transferase: QNK12_03235, murG.
* XTP <=> Xanthosine 5'-phosphate. XTP + H2O <=> Xanthosine 5'-phosphate + Diphosphate (R02720, EC 3.6.1.66). Catalysed by XTP/dITP diphosphohydrolase: QNK12_23975.
* 5-Hydroxyindoleacetaldehyde <=> Serotonin. Serotonin + H2O + Oxygen <=> 5-Hydroxyindoleacetaldehyde + Ammonia + Hydrogen peroxide (R02908, EC 1.4.3.4). Catalysed by monoamine oxidase: QNK12_13170.
* Pantetheine <=> Pantetheine 4'-phosphate. ATP + Pantetheine <=> ADP + Pantetheine 4'-phosphate (R02971, EC 2.7.1.33). Catalysed by type III pantothenate kinase: QNK12_00385; type II pantothenate kinase: coaW.
* 3-Mercaptolactate <=> Mercaptopyruvate. 3-Mercaptolactate + NAD+ <=> Mercaptopyruvate + NADH + H+ (R03104, EC 1.1.1.27). Catalysed by L-lactate dehydrogenase: QNK12_23015.
* UDP-N-acetylmuramoyl-L-alanine <=> UDP-N-acetylmuramate. ATP + UDP-N-acetylmuramate + L-Alanine <=> ADP + Orthophosphate + UDP-N-acetylmuramoyl-L-alanine (R03193, EC 6.3.2.8). Catalysed by UDP-N-acetylmuramate--alanine ligase: murC (QNK12_24545).
* O-Acetyl-L-homoserine <=> L-Cystathionine. O-Acetyl-L-homoserine + L-Cysteine <=> L-Cystathionine + Acetate (R03217, EC 2.5.1.48). Catalysed by cystathionine gamma-synthase: QNK12_05125, QNK12_25785, QNK12_27775.
* 4-Trimethylammoniobutanal <=> 4-Trimethylammoniobutanoate. 4-Trimethylammoniobutanal + NAD+ + H2O <=> 4-Trimethylammoniobutanoate + NADH + H+ (R03283, EC 1.2.1.3). Catalysed by aldehyde dehydrogenase (NAD+): QNK12_02690, QNK12_10450, QNK12_10825, QNK12_17225, QNK12_25920.
* 3-Hydroxyphenylacetate <=> 3,4-Dihydroxyphenylacetate. 3-Hydroxyphenylacetate + Oxygen + NADH + H+ <=> 3,4-Dihydroxyphenylacetate + NAD+ + H2O (R03299, EC 1.14.14.9). Catalysed by 4-hydroxyphenylacetate 3-monooxygenase: QNK12_02810, QNK12_10790, hpaB; anthranilate 3-monooxygenase (FAD) / 4-hydroxyphenylacetate 3-monooxygenase: QNK12_05460.
* 2-Carboxy-2,5-dihydro-5-oxofuran-2-acetate <=> 2-Oxo-2,3-dihydrofuran-5-acetate. 2-Carboxy-2,5-dihydro-5-oxofuran-2-acetate <=> 2-Oxo-2,3-dihydrofuran-5-acetate + CO2 (R03470, EC 4.1.1.44). Catalysed by 4-carboxymuconolactone decarboxylase: QNK12_19505.
* 2',3'-Cyclic AMP <=> 3'-AMP. 2',3'-Cyclic AMP + H2O <=> 3'-AMP (R03537, EC 3.1.4.16). Catalysed by 2',3'-cyclic-nucleotide 2'-phosphodiesterase / 3'-nucleotidase: QNK12_05720, QNK12_27650; 2',3'-cyclic-nucleotide 2'-phosphodiesterase / 3'-nucleotidase / 5'-nucleotidase: QNK12_27040; 2',3'-cyclic-nucleotide 2'-phosphodiesterase: QNK12_09300.
* 3'-AMP <=> Adenosine. 3'-AMP + H2O <=> Adenosine + Orthophosphate (R01562, EC 3.1.3.6). Catalysed by 2',3'-cyclic-nucleotide 2'-phosphodiesterase / 3'-nucleotidase: QNK12_05720, QNK12_27650; 2',3'-cyclic-nucleotide 2'-phosphodiesterase / 3'-nucleotidase / 5'-nucleotidase: QNK12_27040.
* 2',3'-Cyclic UMP <=> 3'-UMP. 2',3'-Cyclic UMP + H2O <=> 3'-UMP (R03538, EC 3.1.4.16). Catalysed by 2',3'-cyclic-nucleotide 2'-phosphodiesterase / 3'-nucleotidase: QNK12_05720, QNK12_27650; 2',3'-cyclic-nucleotide 2'-phosphodiesterase / 3'-nucleotidase / 5'-nucleotidase: QNK12_27040; 2',3'-cyclic-nucleotide 2'-phosphodiesterase: QNK12_09300.
* 3'-UMP <=> Uridine. 3'-UMP + H2O <=> Uridine + Orthophosphate (R01877, EC 3.1.3.6). Catalysed by 2',3'-cyclic-nucleotide 2'-phosphodiesterase / 3'-nucleotidase: QNK12_05720, QNK12_27650; 2',3'-cyclic-nucleotide 2'-phosphodiesterase / 3'-nucleotidase / 5'-nucleotidase: QNK12_27040.
* Carbamate <=> Carbamoyl phosphate. ATP + Carbamate <=> ADP + Carbamoyl phosphate (R01395, EC 2.7.2.2, 6.3.5.5). Catalysed by carbamate kinase: arcC; carbamoyl-phosphate synthase large subunit: carB; carbamoyl-phosphate synthase small subunit: QNK12_05095, QNK12_08770.
* D-Allose 6-phosphate <=> D-Allulose 6-phosphate (R09030, EC 5.3.1.6). Catalysed by ribose 5-phosphate isomerase B: rpiB.
* L-Selenocysteine <=> L-Alanine + Hydrogen selenide. L-Selenocysteine + Reduced acceptor <=> Hydrogen selenide + L-Alanine + Acceptor (R03599, EC 4.4.1.16). Catalysed by cysteine desulfurase / selenocysteine lyase: QNK12_26310.
* Hydrogen selenide <=> Selenophosphoric acid. ATP + Hydrogen selenide + H2O <=> AMP + Selenophosphoric acid + Orthophosphate (R03595, EC 2.7.9.3). Catalysed by selenide, water dikinase: selD (QNK12_16900).
* Selenophosphoric acid <=> L-Selenocysteinyl-tRNA(Sec). L-Seryl-tRNA(Sec) + Selenophosphoric acid <=> L-Selenocysteinyl-tRNA(Sec) + Orthophosphate (R08219, EC 2.9.1.1). Catalysed by L-seryl-tRNA(Ser) seleniumtransferase: selA (QNK12_16915), QNK12_28385.
* Glutaminyl-tRNA <=> L-Glutamine. ATP + L-Glutamine + tRNA(Gln) <=> AMP + Diphosphate + Glutaminyl-tRNA (R03652, EC 6.1.1.18). Catalysed by glutaminyl-tRNA synthetase: QNK12_03950.
* Aminoacetone <=> Methylglyoxal. Aminoacetone + H2O + Oxygen <=> Methylglyoxal + Ammonia + Hydrogen peroxide (R02529, EC 1.4.3.4). Catalysed by monoamine oxidase: QNK12_13170.
* Phylloquinone <=> Phylloquinol. Phylloquinone + NADH + H+ <=> Phylloquinol + NAD+ (R03816, EC 1.6.5.2). Catalysed by NAD(P)H dehydrogenase (quinone): QNK12_14815; NAD(P)H dehydrogenase (quinone): wrbA; NAD(P)H dehydrogenase (quinone): QNK12_13160.
* Glutaminyl-tRNA <=> L-Glutamyl-tRNA(Gln). Glutaminyl-tRNA + L-Glutamate + Orthophosphate + ADP <=> L-Glutamyl-tRNA(Gln) + L-Glutamine + ATP + H2O (R03905, EC 6.3.5.7). Catalysed by aspartyl-tRNA(Asn)/glutamyl-tRNA(Gln) amidotransferase subunit A: gatA (QNK12_01805), QNK12_15420; aspartyl-tRNA(Asn)/glutamyl-tRNA(Gln) amidotransferase subunit B: gatB (QNK12_01810); aspartyl-tRNA(Asn)/glutamyl-tRNA(Gln) amidotransferase subunit C: gatC (QNK12_01800).
* L-Glutamyl-tRNA(Gln) <=> L-Glutamate. ATP + L-Glutamate + tRNA(Gln) <=> AMP + Diphosphate + L-Glutamyl-tRNA(Gln) (R03651, EC 6.1.1.24). Catalysed by nondiscriminating glutamyl-tRNA synthetase: gltX.
* 2',3'-Cyclic CMP <=> 3'-CMP. 2',3'-Cyclic CMP + H2O <=> 3'-CMP (R03929, EC 3.1.4.16). Catalysed by 2',3'-cyclic-nucleotide 2'-phosphodiesterase / 3'-nucleotidase: QNK12_05720, QNK12_27650; 2',3'-cyclic-nucleotide 2'-phosphodiesterase / 3'-nucleotidase / 5'-nucleotidase: QNK12_27040; 2',3'-cyclic-nucleotide 2'-phosphodiesterase: QNK12_09300.
* 3'-CMP <=> Cytidine. 3'-CMP + H2O <=> Cytidine + Orthophosphate (R02370, EC 3.1.3.6). Catalysed by 2',3'-cyclic-nucleotide 2'-phosphodiesterase / 3'-nucleotidase: QNK12_05720, QNK12_27650; 2',3'-cyclic-nucleotide 2'-phosphodiesterase / 3'-nucleotidase / 5'-nucleotidase: QNK12_27040.
* 3-Hydroxyisovaleryl-CoA <=> 3-Methylcrotonyl-CoA. 3-Hydroxyisovaleryl-CoA <=> 3-Methylcrotonyl-CoA + H2O (R04137, EC 4.2.1.17). Catalysed by enoyl-CoA hydratase: QNK12_10440.
* 2-Aminoethylphosphonate <=> Phosphonoacetaldehyde. 2-Aminoethylphosphonate + Pyruvate <=> Phosphonoacetaldehyde + L-Alanine (R04152, EC 2.6.1.37). Catalysed by 2-aminoethylphosphonate-pyruvate transaminase: phnW (QNK12_17495).
* alpha-D-Galactosyl-(1->4)-beta-D-galactosyl-(1->4)-beta-D-glucosyl-(1<->1)-ceramide <=> Lactosylceramide. alpha-D-Galactosyl-(1->4)-beta-D-galactosyl-(1->4)-beta-D-glucosyl-(1<->1)-ceramide + H2O <=> D-Galactose + Lactosylceramide (R03618, EC 3.2.1.22). Catalysed by alpha-galactosidase: QNK12_01965, QNK12_02095.
* (2S,3S)-3-Hydroxy-2-methylbutanoyl-CoA <=> 2-Methylbut-2-enoyl-CoA. (2S,3S)-3-Hydroxy-2-methylbutanoyl-CoA <=> 2-Methylbut-2-enoyl-CoA + H2O (R04204, EC 4.2.1.17). Catalysed by enoyl-CoA hydratase: QNK12_10440.
* 2-Methylbut-2-enoyl-CoA <=> (S)-2-Methylbutanoyl-CoA. (S)-2-Methylbutanoyl-CoA + Acceptor <=> 2-Methylbut-2-enoyl-CoA + Reduced acceptor (R03172, EC 1.3.8.1, 1.3.8.7). Catalysed by butyryl-CoA dehydrogenase: QNK12_20695, QNK12_29800, QNK12_30410; acyl-CoA dehydrogenase: QNK12_11900, QNK12_14130, QNK12_18880, QNK12_18910, QNK12_20140.
* GM3 <=> Lactosylceramide. Lactosylceramide + N-Acetylneuraminate <=> GM3 + H2O (R03491, EC 3.2.1.18). Catalysed by sialidase-1: QNK12_29340.
* 5-Hydroxyindoleacetaldehyde <=> 5-Hydroxyindoleacetate. 5-Hydroxyindoleacetaldehyde + NAD+ + H2O <=> 5-Hydroxyindoleacetate + H+ + NADH (R04903, EC 1.2.1.3). Catalysed by aldehyde dehydrogenase (NAD+): QNK12_02690, QNK12_10450, QNK12_10825, QNK12_17225, QNK12_25920.
* 5-Hydroxykynurenamine <=> 4,6-Dihydroxyquinoline. 5-Hydroxykynurenamine + H2O + Oxygen <=> 4,6-Dihydroxyquinoline + Ammonia + Hydrogen peroxide + H2O (R04908, EC 1.4.3.4). Catalysed by monoamine oxidase: QNK12_13170.
* L-Selenocysteine <=> L-Selenocystathionine. O-Phosphorylhomoserine + L-Selenocysteine <=> L-Selenocystathionine + Orthophosphate (R04944, EC 2.5.1.48). Catalysed by cystathionine gamma-synthase: QNK12_05125, QNK12_25785, QNK12_27775.
* L-Selenocystathionine <=> Selenohomocysteine. L-Selenocystathionine + H2O <=> Selenohomocysteine + Ammonia + Pyruvate (R04941, EC 4.4.1.13). Catalysed by cysteine-S-conjugate beta-lyase: metC; cysteine-S-conjugate beta-lyase: QNK12_17820, QNK12_29090.
* Selenohomocysteine <=> L-Selenomethionine. Selenohomocysteine + 5-Methyltetrahydropteroyltri-L-glutamate <=> L-Selenomethionine + Tetrahydropteroyltri-L-glutamate (R09365, EC 2.1.1.13, 2.1.1.14). Catalysed by 5-methyltetrahydrofolate--homocysteine methyltransferase: metH; 5-methyltetrahydropteroyltriglutamate--homocysteine methyltransferase: QNK12_14140, metE; methionine synthase / methylenetetrahydrofolate reductase (NADH): QNK12_25795.
* L-Selenomethionine <=> Methaneselenol. L-Selenomethionine + H2O <=> Methaneselenol + Ammonia + 2-Oxobutanoate (R04770, EC 4.4.1.11). Catalysed by methionine-gamma-lyase: megL.
* L-Selenomethionine <=> Selenomethionyl-tRNA(Met). ATP + L-Selenomethionine + tRNA(Met) <=> AMP + Diphosphate + Selenomethionyl-tRNA(Met) (R04773, EC 6.1.1.10). Catalysed by methionyl-tRNA synthetase: metG (QNK12_00225).
* L-Selenocysteine <=> L-Selenocystathionine. O-Succinyl-L-homoserine + L-Selenocysteine <=> L-Selenocystathionine + Succinate (R04946, EC 2.5.1.48). Catalysed by cystathionine gamma-synthase: QNK12_05125, QNK12_25785, QNK12_27775.
* D-Urobilinogen <=> Bilirubin beta-diglucuronide. Bilirubin beta-diglucuronide + 2 H2O + 3 Reduced acceptor <=> D-Urobilinogen + 2 D-Glucuronate + 3 Acceptor (R04979, EC 3.2.1.31). Catalysed by beta-glucuronidase: uidA.
* 2',3'-Cyclic GMP <=> Guanosine 3'-phosphate. 2',3'-Cyclic GMP + H2O <=> Guanosine 3'-phosphate (R05135, EC 3.1.4.16). Catalysed by 2',3'-cyclic-nucleotide 2'-phosphodiesterase / 3'-nucleotidase: QNK12_05720, QNK12_27650; 2',3'-cyclic-nucleotide 2'-phosphodiesterase / 3'-nucleotidase / 5'-nucleotidase: QNK12_27040; 2',3'-cyclic-nucleotide 2'-phosphodiesterase: QNK12_09300.
* Guanosine 3'-phosphate <=> Guanosine. Guanosine 3'-phosphate + H2O <=> Guanosine + Orthophosphate (R02148, EC 3.1.3.6). Catalysed by 2',3'-cyclic-nucleotide 2'-phosphodiesterase / 3'-nucleotidase: QNK12_05720, QNK12_27650; 2',3'-cyclic-nucleotide 2'-phosphodiesterase / 3'-nucleotidase / 5'-nucleotidase: QNK12_27040.
* trans-3-Chloroacrylic acid <=> trans-3-Chloroallyl aldehyde. trans-3-Chloroallyl aldehyde + H2O <=> trans-3-Chloroacrylic acid + 2 H+ (R05237, EC 1.2.1.3). Catalysed by aldehyde dehydrogenase (NAD+): QNK12_02690, QNK12_10450, QNK12_10825, QNK12_17225, QNK12_25920.
* trans-3-Chloroallyl aldehyde <=> trans-3-Chloro-2-propene-1-ol. trans-3-Chloro-2-propene-1-ol + NAD+ <=> trans-3-Chloroallyl aldehyde + NADH + H+ (R05233, EC 1.1.1.1). Catalysed by alcohol dehydrogenase: QNK12_15355; S-(hydroxymethyl)glutathione dehydrogenase / alcohol dehydrogenase: QNK12_18285; acetaldehyde dehydrogenase / alcohol dehydrogenase: adhE; alcohol dehydrogenase: QNK12_29520.
* cis-3-Chloroacrylic acid <=> cis-3-Chloroallyl aldehyde. cis-3-Chloroallyl aldehyde + H2O <=> cis-3-Chloroacrylic acid + 2 H+ (R05238, EC 1.2.1.3). Catalysed by aldehyde dehydrogenase (NAD+): QNK12_02690, QNK12_10450, QNK12_10825, QNK12_17225, QNK12_25920.
* cis-3-Chloroallyl aldehyde <=> cis-3-Chloro-2-propene-1-ol. cis-3-Chloro-2-propene-1-ol + NAD+ <=> cis-3-Chloroallyl aldehyde + NADH + H+ (R05234, EC 1.1.1.1). Catalysed by alcohol dehydrogenase: QNK12_15355; S-(hydroxymethyl)glutathione dehydrogenase / alcohol dehydrogenase: QNK12_18285; acetaldehyde dehydrogenase / alcohol dehydrogenase: adhE; alcohol dehydrogenase: QNK12_29520.
* 2-Hydroxy-1,4-benzoquinone <=> Benzene-1,2,4-triol. 2-Hydroxy-1,4-benzoquinone + NADH + H+ <=> Benzene-1,2,4-triol + NAD+ (R05399, EC 1.6.5.7). Catalysed by 2-hydroxy-1,4-benzoquinone reductase: QNK12_29740.
* Chloroacetic acid <=> Chloroacetaldehyde. Chloroacetaldehyde + NAD+ + H2O <=> Chloroacetic acid + NADH + H+ (R05286, EC 1.2.1.3). Catalysed by aldehyde dehydrogenase (NAD+): QNK12_02690, QNK12_10450, QNK12_10825, QNK12_17225, QNK12_25920.
* Chloroacetic acid <=> Glycolate. Chloroacetic acid + H2O <=> Glycolate + Hydrochloric acid (R05287, EC 3.8.1.2). Catalysed by 2-haloacid dehalogenase: QNK12_12800.
* D-Galactarate <=> 5-Dehydro-4-deoxy-D-glucarate. D-Galactarate <=> 5-Dehydro-4-deoxy-D-glucarate + H2O (R05608, EC 4.2.1.42). Catalysed by galactarate dehydratase: garD (QNK12_29555).
* L-Allothreonine <=> Glycine. L-Allothreonine <=> Glycine + Acetaldehyde (R06171, EC 4.1.2.48). Catalysed by threonine aldolase: QNK12_12815.
* (R,R)-Tartaric acid <=> 2-Hydroxy-3-oxosuccinate. (R,R)-Tartaric acid + NAD+ <=> 2-Hydroxy-3-oxosuccinate + NADH + H+ (R06180, EC 1.1.1.93). Catalysed by tartrate dehydrogenase/decarboxylase / D-malate dehydrogenase: QNK12_01540, QNK12_19890.
* (R)-Lipoate <=> Lipoyl-AMP. ATP + (R)-Lipoate <=> Diphosphate + Lipoyl-AMP (R07770, EC 6.3.1.20). Catalysed by lipoate---protein ligase: QNK12_06560.
* Linamarin <=> Acetone cyanohydrin. Linamarin + H2O <=> Acetone cyanohydrin + beta-D-Glucose (R10040, EC 3.2.1.21). Catalysed by beta-glucosidase: QNK12_13125.
* (S)-2-Aminobutanoate <=> 2-Oxobutanoate. (S)-2-Aminobutanoate + 2-Oxoglutarate <=> 2-Oxobutanoate + L-Glutamate (R10991, EC 2.6.1.42). Catalysed by branched-chain amino acid aminotransferase: QNK12_04690.
* (R)-Lipoate <=> Enzyme N6-(lipoyl)lysine. ATP + (R)-Lipoate + [Lipoyl-carrier protein]-L-lysine <=> Protein N6-(lipoyl)lysine + AMP + Diphosphate (R11143, EC 6.3.1.20). Catalysed by lipoate---protein ligase: QNK12_06560.
* Isomaltose <=> D-Glucose. Isomaltose + H2O <=> alpha-D-Glucose + D-Glucose (R01718, EC 3.2.1.10). Catalysed by oligo-1,6-glucosidase: QNK12_03485.
* Acyl-[acyl-carrier protein] <=> Acyl phosphate. Acyl-[acyl-carrier protein] + Orthophosphate <=> Acyl phosphate + Acyl-carrier protein (R12240, EC 2.3.1.274). Catalysed by phosphate acyltransferase: plsX (QNK12_08925).
* (R)-Lipoate <=> Lipoylprotein. ATP + (R)-Lipoate + Glycine cleavage system H <=> Lipoylprotein + AMP + Diphosphate (R12433, EC 6.3.1.20). Catalysed by lipoate---protein ligase: QNK12_06560.
* Dihydrolipoate <=> Dihydrolipoyl-AMP. ATP + Dihydrolipoate <=> Dihydrolipoyl-AMP + Diphosphate (R12434). Catalysed by lipoate---protein ligase: QNK12_06560.
* Daidzin <=> Daidzein. Daidzin + H2O <=> Daidzein + beta-D-Glucose (R13051, EC 3.2.1.21). Catalysed by beta-glucosidase: QNK12_13125.
* Acyl-[acyl-carrier protein] + Malonyl-[acyl-carrier protein] <=> 3-Oxoacyl-[acyl-carrier protein] + CO2 + Acyl-carrier protein (R02768, EC 2.3.1.179). Catalysed by 3-oxoacyl-[acyl-carrier-protein] synthase II: fabF.

Other genes on the map
* atpB (QNK12_30255): F-type H+-transporting ATPase subunit a [K02108]
* atpE (QNK12_30250): F-type H+-transporting ATPase subunit c [K02110]
* atpA (QNK12_30235): F0F1 ATP synthase subunit alpha [K02111; EC 7.1.2.2, 7.2.2.1]
* atpD (QNK12_30225): F0F1 ATP synthase subunit beta [K02112; EC 7.1.2.2, 7.2.2.1]
* atpG (QNK12_30230): F-type H+-transporting ATPase subunit gamma [K02115]
* QNK12_04675: cbb3-type cytochrome c oxidase subunit I [K02274; EC 7.1.1.9]
* ctaD (QNK12_08420): cytochrome c oxidase subunit I [K02274; EC 7.1.1.9]
* QNK12_13210: cbb3-type cytochrome c oxidase subunit I [K02274; EC 7.1.1.9]
* QNK12_20540: cbb3-type cytochrome c oxidase subunit I [K02274; EC 7.1.1.9]
* QNK12_21675: b(o/a)3-type cytochrome-c oxidase subunit 1 [K02274; EC 7.1.1.9]
* QNK12_03065: cupredoxin domain-containing protein [K02275; EC 7.1.1.9]
* QNK12_04670: cytochrome c oxidase subunit II [K02275; EC 7.1.1.9]
* coxB (QNK12_08415): cytochrome c oxidase subunit II [K02275; EC 7.1.1.9]
* QNK12_13215: cytochrome C oxidase subunit II [K02275; EC 7.1.1.9]
* QNK12_20535: cytochrome c oxidase subunit II [K02275; EC 7.1.1.9]
* QNK12_21670: cytochrome c oxidase subunit II [K02275; EC 7.1.1.9]
* QNK12_08425: cytochrome (ubi)quinol oxidase subunit III [K02276; EC 7.1.1.9]
* ctaF (QNK12_08430): cytochrome c oxidase subunit IVB [K02277; EC 7.1.1.9]
* cyoC (QNK12_07595): cytochrome o ubiquinol oxidase subunit III [K02299]
* QNK12_03475: RbsD/FucU domain-containing protein [K02431; EC 5.1.3.29]
* nagB (QNK12_05575): glucosamine-6-phosphate deaminase [K02564; EC 3.5.99.6]
* QNK12_18200: NAD(P)/FAD-dependent oxidoreductase [K03885; EC 1.6.5.9]
* QNK12_26180: NAD(P)/FAD-dependent oxidoreductase [K03885; EC 1.6.5.9]
* QNK12_26200: NAD(P)/FAD-dependent oxidoreductase [K03885; EC 1.6.5.9]
* QNK12_21940: ubiquinol-cytochrome c reductase iron-sulfur subunit [K03886; EC 7.1.1.8]
* QNK12_21935: cytochrome b6 [K03887; EC 7.1.1.8]
* QNK12_21930: c-type cytochrome [K03888; EC 7.1.1.8]
* QNK12_16195: PBP1A family penicillin-binding protein [K05366; EC 2.4.99.28, 3.4.16.4]
* QNK12_19185: PBP1A family penicillin-binding protein [K05366; EC 2.4.99.28, 3.4.16.4]
* QNK12_21815: PBP1A family penicillin-binding protein [K05366; EC 2.4.99.28, 3.4.16.4]
* QNK12_00075: D-alanyl-D-alanine carboxypeptidase family protein [K07258; EC 3.4.16.4]
* QNK12_22315: D-alanyl-D-alanine carboxypeptidase family protein [K07258; EC 3.4.16.4]
* QNK12_22400: D-alanyl-D-alanine carboxypeptidase family protein [K07258; EC 3.4.16.4]
* dacB (QNK12_19225): D-alanyl-D-alanine carboxypeptidase/D-alanyl-D-alanine-endopeptidase [K07259; EC 3.4.16.4, 3.4.21.-]
* QNK12_27165: M15 family metallopeptidase [K07260; EC 3.4.17.14]
* QNK12_05990: penicillin-binding protein 1A [K12555; EC 2.4.99.28, 3.4.16.4]
* QNK12_11765: PBP1A family penicillin-binding protein [K12555; EC 2.4.99.28, 3.4.16.4]
* QNK12_03520: DoxX family protein [K16937; EC 1.8.5.2]
* QNK12_04615: DoxX family protein [K16937; EC 1.8.5.2]
* QNK12_06365: DoxX family membrane protein [K16937; EC 1.8.5.2]
* QNK12_09720: DoxX family protein [K16937; EC 1.8.5.2]
* QNK12_27870: DoxX family protein [K16937; EC 1.8.5.2]
* QNK12_27900: DoxX family protein [K16937; EC 1.8.5.2]
* QNK12_01100: alkaline phosphatase family protein [K21302; EC 3.1.3.64]
* QNK12_30480: transglycosylase domain-containing protein [K21464; EC 2.4.99.28, 3.4.16.4]
* QNK12_23090: penicillin-binding protein 2 [K21465]

Modules complete in this genome
* Lysine biosynthesis, DAP aminotransferase pathway, aspartate => lysine (M00527)
* Valine/isoleucine biosynthesis, pyruvate => valine / 2-oxobutanoate => isoleucine (M00019)
* Serine biosynthesis, glycerate-3P => serine (M00020)
* Cysteine biosynthesis, serine => cysteine (M00021)
* Shikimate pathway, phosphoenolpyruvate + erythrose-4P => chorismate (M00022)
* Tryptophan biosynthesis, chorismate => tryptophan (M00023)
* Riboflavin biosynthesis, plants and bacteria, GTP => riboflavin/FMN/FAD (M00125)
* Tetrahydrofolate biosynthesis, GTP => THF (M00126)
* C10-C20 isoprenoid biosynthesis, bacteria (M00364)
* Histidine biosynthesis, PRPP => histidine (M00026)
* Ornithine biosynthesis, glutamate => ornithine (M00028)
* Pyrimidine degradation, uracil => beta-alanine, thymine => 3-aminoisobutanoate (M00046)
* De novo purine biosynthesis, PRPP + glutamine => IMP (M00048)
* Adenine ribonucleotide biosynthesis, IMP => ADP,ATP (M00049)
* Guanine ribonucleotide biosynthesis, IMP => GDP,GTP (M00050)
* Pyrimidine ribonucleotide biosynthesis, UMP => UDP/UTP,CDP/CTP (M00052)
* Deoxyribonucleotide biosynthesis, ADP/GDP/CDP/UDP => dATP/dGTP/dCTP/dUTP (M00053)
* Methionine salvage pathway (M00034)
* beta-Oxidation, acyl-CoA synthesis (M00086)
* Polyamine biosynthesis, arginine => agmatine => putrescine => spermidine (M00133)
* CMP-KDO biosynthesis, ribulose-5P => CMP-KDO (M00063)
* C1-unit interconversion, prokaryotes (M00140)
* Formaldehyde assimilation, ribulose monophosphate pathway (M00345)
* Histidine degradation, histidine => N-formiminoglutamate => glutamate (M00045)
* Citrate cycle, first carbon oxidation, oxaloacetate => 2-oxoglutarate (M00010)
* Citrate cycle, second carbon oxidation, 2-oxoglutarate => oxaloacetate (M00011)
* Glyoxylate cycle (M00012)
* Glycolysis, core module involving three-carbon compounds (M00002)
* Gluconeogenesis, oxaloacetate => fructose-6P (M00003)
* Pentose phosphate pathway (Pentose phosphate cycle) (M00004)
* PRPP biosynthesis, ribose-5P => PRPP (M00005)
* Pentose phosphate pathway, oxidative phase, glucose-6P => ribulose-5P (M00006)
* Glycolysis (Embden-Meyerhof pathway), glucose => pyruvate (M00001)
* NAD biosynthesis, aspartate => quinolinate => NAD (M00115)
* Menaquinone biosynthesis, chorismate (+ polyprenyl-PP) => menaquinol (M00116)
* Pantothenate biosynthesis, valine/L-aspartate => pantothenate (M00119)
* Lysine biosynthesis, acetyl-DAP pathway, aspartate => lysine (M00525)
* Pentose phosphate pathway, non-oxidative phase, fructose-6P => ribose-5P (M00007)
* Proline biosynthesis, glutamate => proline (M00015)
* Methionine biosynthesis, aspartate => homoserine => methionine (M00017)
* Threonine biosynthesis, aspartate => homoserine => threonine (M00018)
* Coenzyme A biosynthesis, pantothenate => CoA (M00120)
* C5 isoprenoid biosynthesis, non-mevalonate pathway (M00096)
* Assimilatory sulfate reduction, sulfate => H2S (M00176)
* Cytochrome bc1 complex respiratory unit (M00151)
* Cytochrome c oxidase, prokaryotes (M00155)
* UDP-Glc biosynthesis, Glc => UDP-Glc (M00549)
* Glycine cleavage system (M00621)
* Galactose degradation, Leloir pathway, galactose => alpha-D-glucose-1P (M00632)
* Cytochrome aa3-600 menaquinol oxidase (M00416)
* Assimilatory nitrate reduction, nitrate => ammonia (M00531)
* UDP-Gal biosynthesis, Gal => UDP-Gal (M00554)
* Isoleucine biosynthesis, threonine => 2-oxobutanoate => isoleucine (M00570)
* F-type ATPase, prokaryotes and chloroplasts (M00157)
* Phosphate acetyltransferase-acetate kinase pathway, acetyl-CoA => acetate (M00579)
* Pentose phosphate pathway, archaea, fructose-6P => ribose-5P (M00580)
* Leucine biosynthesis, 2-oxoisovalerate => 2-oxoisocaproate (M00432)
* Fatty acid biosynthesis, initiation (M00082)
* Fatty acid biosynthesis, elongation (M00083)
* CAM (Crassulacean acid metabolism), dark (M00168)
* Pyruvate oxidation, pyruvate => acetyl-CoA (M00307)
* beta-Oxidation (M00087)
* Phosphatidylethanolamine (PE) biosynthesis, PA => PS => PE (M00093)
* Arginine biosynthesis, ornithine => arginine (M00844)
* Siroheme biosynthesis, glutamyl-tRNA => siroheme (M00846)
* Glycogen biosynthesis, glucose-1P => glycogen/starch (M00854)
* Lipoic acid biosynthesis, animals and bacteria, octanoyl-ACP => dihydrolipoyl-H => dihydrolipoyl-E2 (M00883)
* Molybdenum cofactor biosynthesis, GTP => molybdenum cofactor (M00880)
* Pyrimidine deoxyribonucleotide biosynthesis, UDP => dTTP (M00938)
* Proline degradation, proline => glutamate (M00970)
* Proline metabolism (M00972)
* Heme biosynthesis, bacteria, glutamyl-tRNA => coproporphyrin III => heme (M00926)
* UDP-GlcNAc biosynthesis, prokaryotes, Fru-6P => UDP-GlcNAc (M00909)
* Pyridoxal phosphate biosynthesis, R5P + glyceraldehyde-3P + glutamine => pyridoxal-P (M00916)
* Thiamine salvage pathway, HMP/HET => TMP (M00899)
* UDP-MurNAc biosynthesis, Fru-6P => UDP-MurNAc (M00995)
* UDP-GalNAcA biosynthesis, UDP-GlcNAc => UDP-GalNAcA (M01036)
* PreQ1 biosynthesis, GTP => 7-Aminomethyl-7-deazaguanine (M00988)
* UDP-GlcA/GalA biosynthesis, UDP-Glc => UDP-GlcA => UDP-GalA (M00999)
* UDP-ManNAcA biosynthesis, UDP-GlcNAc => UDP-ManNAcA (M01014)
